A KEGG organism pathway
Organism: Brucella anthropi ATCC 49188 (Prokaryotes > Bacteria > Alphaproteobacteria > Brucella)
Genes are placed on KEGG's reference pathway by orthology. The organism may not use every step.

[Genes]
Oant_0029: ribosomal protein S1 [K02945]
Oant_2029: ribosomal protein S2 [K02967]
Oant_1962: ribosomal protein S3 [K02982]
Oant_2396: RNA-binding S4 domain protein [K02986]
Oant_1973: ribosomal protein S5 [K02988]
Oant_0569: ribosomal protein S6 [K02990]
Oant_1952: ribosomal protein S7 [K02992]
Oant_1970: ribosomal protein S8 [K02994]
Oant_2496: ribosomal protein S9 [K02996]
Oant_1955: ribosomal protein S10 [K02946]
Oant_1979: ribosomal protein S11 [K02948]
Oant_1951: ribosomal protein S12 [K02950]
Oant_1978: ribosomal protein S13 [K02952]
Oant_1969: ribosomal protein S14 [K02954]
Oant_0744: ribosomal protein S15 [K02956]
Oant_1079: ribosomal protein S16 [K02959]
Oant_1965: ribosomal protein S17 [K02961]
Oant_0568: ribosomal protein S18 [K02963]
Oant_1960: ribosomal protein S19 [K02965]
Oant_0002: ribosomal protein S20 [K02968]
Oant_1391: ribosomal protein S21 [K02970]
Oant_1944: ribosomal protein L1 [K02863]
Oant_1959: ribosomal protein L2 [K02886]
Oant_1956: ribosomal protein L3 [K02906]
Oant_1957: ribosomal protein L4/L1e [K02926]
Oant_1968: ribosomal protein L5 [K02931]
Oant_1971: ribosomal protein L6 [K02933]
Oant_1946: ribosomal protein L7/L12 [K02935]
Oant_0566: ribosomal protein L9 [K02939]
Oant_1945: ribosomal protein L10 [K02864]
Oant_1943: ribosomal protein L11 [K02867]
Oant_2495: ribosomal protein L13 [K02871]
Oant_1966: ribosomal protein L14 [K02874]
Oant_1975: ribosomal protein L15 [K02876]
Oant_1963: ribosomal protein L16 [K02878]
Oant_1981: ribosomal protein L17 [K02879]
Oant_1972: ribosomal protein L18 [K02881]
Oant_0946: ribosomal protein L19 [K02884]
Oant_0800: ribosomal protein L20 [K02887]
Oant_1050: ribosomal protein L21 [K02888]
Oant_1961: ribosomal protein L22 [K02890]
Oant_1958: Ribosomal protein L25/L23 [K02892]
Oant_1967: ribosomal protein L24 [K02895]
Oant_1631: ribosomal 5S rRNA E-loop binding protein Ctc/L25/TL5 [K02897]
Oant_1051: ribosomal protein L27 [K02899]
Oant_0918: ribosomal protein L28 [K02902]
Oant_1964: ribosomal protein L29 [K02904]
Oant_1974: ribosomal protein L30 [K02907]
Oant_1201: ribosomal protein L31 [K02909]
Oant_1128: ribosomal protein L32 [K02911]
Oant_3676: ribosomal protein L33 [K02913]
Oant_1363: ribosomal protein L34 [K02914]
Oant_0801: ribosomal protein L35 [K02916]
Oant_1167: ribosomal protein L36 [K02919]
Oant_R0010: 16S ribosomal RNA [K01977]
Oant_R0018: 16S ribosomal RNA [K01977]
Oant_R0054: 16S ribosomal RNA [K01977]
Oant_R0072: 16S ribosomal RNA [K01977]
Oant_R0013: 23S ribosomal RNA [K01980]
Oant_R0021: 23S ribosomal RNA [K01980]
Oant_R0057: 23S ribosomal RNA [K01980]
Oant_R0069: 23S ribosomal RNA [K01980]
Oant_R0014: 5S ribosomal RNA [K01985]
Oant_R0022: 5S ribosomal RNA [K01985]
Oant_R0058: 5S ribosomal RNA [K01985]
Oant_R0068: 5S ribosomal RNA [K01985]

Name of this pathway: Ribosome - Brucella anthropi ATCC 49188
KEGG pathway oan03010
Class: Genetic Information Processing > Translation
